Transport, Endoplasmic Reticular in Saccharomyces cerevisiae S288C
Subsystem of Results_151012_ethanol_0.25_iMM904_NADcorrected_1127_FTHFLm (tlawrence3/Tasmanian-Devil), a genome-scale metabolic model of Saccharomyces cerevisiae S288C. It holds 10 reactions.
The model file names no subsystems; reactions are grouped by the subsystem or pathway that their identifiers have in BiGG, VMH, KEGG or MetaCyc, so a group may be only a fragment of its pathway.

reaction | equation | compartment | EC | gene rule | PMID
R_6PGLter: 6 phospho D glucono 1 5 lactone endoplasmic reticular transport via diffusion | 6 phospho D glucono 1 5 lactone [cytosol] <-> 6 phospho D glucono 1 5 lactone [endoplasmic reticulum] | several | - | - | -
R_DOLPt2er: Dolichol phosphate endoplasmic reticular transport via proton symport | Dolichol_phosphate [cytosol] + H [cytosol] <-> Dolichol_phosphate [endoplasmic reticulum] + H [endoplasmic reticulum] | several | - | - | -
R_ERGSTter: Ergosterol endoplasmic reticular transport | Ergosterol [endoplasmic reticulum] <-> Ergosterol [cytosol] | several | - | - | -
R_ERGTETROLter: Ergosta 5 6 22 24  28  tetraen 3beta ol endoplamic reticular transport | Ergosta 5 7 22 24 28 tetraen 3beta ol [cytosol] <-> Ergosta 5 7 22 24 28 tetraen 3beta ol [endoplasmic reticulum] | several | - | - | -
R_G6Pter: Glucose 6 phosphate endoplasmic reticular transport via diffusion | D Glucose 6 phosphate [cytosol] <-> D Glucose 6 phosphate [endoplasmic reticulum] | several | - | - | -
R_H2Oter: H2O endoplasmic reticulum transport | H2O [cytosol] <-> H2O [endoplasmic reticulum] | several | - | - | -
R_MANNANter: Mannan endoplasmic reticulum transport via diffusion | Mannan [cytosol] <-> Mannan [endoplasmic reticulum] | several | - | - | -
R_O2ter: O2  transport  endoplasmic reticulum | O2 [cytosol] <-> O2 [endoplasmic reticulum] | several | - | - | -
R_SQ23EPXter: Squalene 2 3 epoxide endoplamic reticular transport | S Squalene 2 3 epoxide [endoplasmic reticulum] <-> S Squalene 2 3 epoxide [cytosol] | several | - | - | -
R_SQLter: Squalene endoplamic reticular transport | Squalene [cytosol] <-> Squalene [endoplasmic reticulum] | several | - | - | -